One subsystem of ec042 (PaulineGHG/aucomana), a genome-scale metabolic model of an organism or community that the file does not name: 7 reactions and 34 genes.

- ATP + acetate <=> ADP + acetyl phosphate in the cytosol. Acetate kinase, encoded by (EC042_2537) or (EC042_3407) or (EC042_2016).
- phosphate + acetyl-CoA <=> acetyl phosphate + CoA in the cytosol. phosphate acetyltransferase, encoded by (EC042_2538) or (EC042_2662) or (EC042_2657) or (EC042_2743).
- ethanol + NAD+ <=> acetaldehyde + NADH + H+ in the cytosol. alcohol dehydrogenase class-III, encoded by (EC042_3900) or (EC042_2652) or (EC042_0393) or (EC042_1294) or (EC042_1611) or (EC042_2997) or (EC042_0361) or (EC042_3537) or (EC042_0638).
- acetaldehyde + CoA + NAD+ <=> acetyl-CoA + NADH + H+ in the cytosol. acetaldehyde dehydrogenase, encoded by (EC042_0388) or (EC042_1294) or (EC042_2654).
- formate + acetyl-CoA <=> pyruvate + CoA in the cytosol. formate acetyltransferase 1, encoded by (EC042_3406) or (EC042_0993) or (EC042_2785) or (EC042_0912) or (EC042_4326).
- (R)-lactate + NAD+ <=> pyruvate + NADH + H+ in the cytosol. D-lactate dehydrogenase, encoded by (EC042_1527) or (EC042_2366).
- H2 + 2 an oxidized ferredoxin [iron-sulfur] cluster <=> 2 a reduced ferredoxin [iron-sulfur] cluster + 2 H+ in the cytosol. H2 oxidizing hydrogenase, encoded by (EC042_1058) or (EC042_3284) or (EC042_1057) or (EC042_3287) or (EC042_2906) or (EC042_2918) or (EC042_2915) or (EC042_2913) or (EC042_2914).

Subsystem: superpathway of fermentation (Chlamydomonas reinhardtii)